# Metabolic pathways - Anabaena sp. WA102 (part 3 of 6)
KEGG pathway awa01100
Organism: Anabaena sp. WA102 (Prokaryotes > Bacteria > Cyanobacteriota > Anabaena)
Genes are placed on KEGG's reference pathway by orthology. The organism may not use every step.

Cobalamin biosynthesis, anaerobic, uroporphyrinogen III => sirohydrochlorin => cobyrinate a,c-diamide (module M00924, partly present):
1) Uroporphyrinogen III <=> Precorrin 2. 2 S-Adenosyl-L-methionine + Uroporphyrinogen III <=> 2 S-Adenosyl-L-homocysteine + Precorrin 2 (R03194, EC 2.1.1.107). Catalysed by uroporphyrin-III C-methyltransferase: AA650_10960, AA650_13720.
2) Precorrin 2 <=> Sirohydrochlorin. Reaction R03947. No gene is listed for this step.
3) Sirohydrochlorin <=> Cobalt-sirohydrochlorin. Sirohydrochlorin + Cobalt ion <=> Cobalt-sirohydrochlorin + 2 H+ (R05807, EC 4.99.1.3). Catalysed by sirohydrochlorin cobaltochelatase: AA650_13715.
4) Cobalt-sirohydrochlorin <=> Cobalt-factor III. Cobalt-sirohydrochlorin + S-Adenosyl-L-methionine <=> Cobalt-factor III + S-Adenosyl-L-homocysteine (R05808, EC 2.1.1.151). Catalysed by precorrin-2/cobalt-factor-2 C20-methyltransferase: AA650_11960.
5) Cobalt-factor III <=> Cobalt-precorrin 4. S-Adenosyl-L-methionine + Cobalt-factor III + Reduced acceptor <=> S-Adenosyl-L-homocysteine + Cobalt-precorrin 4 + Acceptor (R11580, EC 2.1.1.272). Catalysed by cobalt-precorrin 5A hydrolase / cobalt-factor III methyltransferase / precorrin-3B C17-methyltransferase: AA650_11885.
6) Cobalt-precorrin 4 <=> Cobalt-precorrin 5A. Cobalt-precorrin 4 + S-Adenosyl-L-methionine <=> Cobalt-precorrin 5A + S-Adenosyl-L-homocysteine (R05810, EC 2.1.1.271). Catalysed by precorrin-4/cobalt-precorrin-4 C11-methyltransferase: AA650_10715.
7) Cobalt-precorrin 5A <=> Cobalt-precorrin 5B. Cobalt-precorrin 5A + H2O <=> Cobalt-precorrin 5B + Acetaldehyde (R07772, EC 3.7.1.12). Catalysed by cobalt-precorrin 5A hydrolase: AA650_20005; cobalt-precorrin 5A hydrolase / cobalt-factor III methyltransferase / precorrin-3B C17-methyltransferase: AA650_11885.
8) Cobalt-precorrin 5B <=> Cobalt-precorrin 6. Cobalt-precorrin 5B + S-Adenosyl-L-methionine <=> Cobalt-precorrin 6 + S-Adenosyl-L-homocysteine (R07773, EC 2.1.1.195). Catalysed by cobalt-precorrin-5B (C1)-methyltransferase: AA650_21745.
9) Cobalt-precorrin 6 <=> Cobalt-dihydro-precorrin 6. Cobalt-precorrin 6 + NADH + H+ <=> Cobalt-dihydro-precorrin 6 + NAD+ (R05812, EC 1.3.1.106). Catalysed by precorrin-6A/cobalt-precorrin-6A reductase: AA650_07540.
10) Cobalt-dihydro-precorrin 6 <=> Cobalt-precorrin 7. Cobalt-dihydro-precorrin 6 + S-Adenosyl-L-methionine <=> Cobalt-precorrin 7 + S-Adenosyl-L-homocysteine + CO2 (R07774, EC 2.1.1.196). Catalysed by precorrin-6B C5,15-methyltransferase / cobalt-precorrin-6B C5,C15-methyltransferase: AA650_11710; cobalt-precorrin-6B (C15)-methyltransferase: AA650_10775.
11) Cobalt-precorrin 7 <=> Cobalt-precorrin 8. Cobalt-precorrin 7 + S-Adenosyl-L-methionine <=> Cobalt-precorrin 8 + S-Adenosyl-L-homocysteine (R07775, EC 2.1.1.289). Catalysed by precorrin-6B C5,15-methyltransferase / cobalt-precorrin-6B C5,C15-methyltransferase: AA650_11710.
12) Cobalt-precorrin 8 <=> Cobyrinate (R05814, EC 5.4.99.60). Catalysed by precorrin-8X/cobalt-precorrin-8 methylmutase: AA650_11955, AA650_22520.
13) Cobyrinate <=> Cob(II)yrinate a,c diamide. Cobyrinate + 2 L-Glutamine + 2 ATP + 2 H2O <=> Cob(II)yrinate a,c diamide + 2 L-Glutamate + 2 ADP + 2 Orthophosphate (R05815, EC 6.3.5.11). Catalysed by cobyrinic acid a,c-diamide synthase: AA650_18000.

Tocopherol/tocotorienol biosynthesis, homogentisate + phytyl/geranylgeranyl-PP => tocopherol/tocotorienol (module M00112, partly present):
1) Phytyl diphosphate + Homogentisate <=> 2-Methyl-6-phytylquinol. Phytyl diphosphate + Homogentisate <=> 2-Methyl-6-phytylquinol + Diphosphate + CO2 (R07500, EC 2.5.1.115). Catalysed by homogentisate phytyltransferase / homogentisate geranylgeranyltransferase: ubiA (AA650_08020).
2) 2-Methyl-6-phytylquinol <=> 2,3-Dimethyl-5-phytylquinol. Reaction R07501. No gene is listed for this step.
3) 2,3-Dimethyl-5-phytylquinol <=> gamma-Tocopherol (R07502, EC 5.5.1.24). Catalysed by tocopherol cyclase: AA650_24360.
4) gamma-Tocopherol <=> alpha-Tocopherol. S-Adenosyl-L-methionine + gamma-Tocopherol <=> S-Adenosyl-L-homocysteine + alpha-Tocopherol (R07236, EC 2.1.1.95). Catalysed by tocopherol O-methyltransferase: AA650_08025.
5) From the product of step 1: 2-Methyl-6-phytylquinol <=> delta-Tocopherol (R07503, EC 5.5.1.24). Catalysed by tocopherol cyclase: AA650_24360.
6) delta-Tocopherol <=> beta-Tocopherol. delta-Tocopherol + S-Adenosyl-L-methionine <=> beta-Tocopherol + S-Adenosyl-L-homocysteine (R07504, EC 2.1.1.95). Catalysed by tocopherol O-methyltransferase: AA650_08025.
7) From the substrate of step 1: Geranylgeranyl diphosphate + Homogentisate <=> 6-Geranylgeranyl-2-methylbenzene-1,4-diol. Geranylgeranyl diphosphate + Homogentisate <=> Diphosphate + 6-Geranylgeranyl-2-methylbenzene-1,4-diol + CO2 (R10708, EC 2.5.1.116). Catalysed by homogentisate phytyltransferase / homogentisate geranylgeranyltransferase: ubiA.
8) 6-Geranylgeranyl-2-methylbenzene-1,4-diol <=> 6-Geranylgeranyl-2,3-dimethylbenzene-1,4-diol. Reaction R10710. No gene is listed for this step.
9) 6-Geranylgeranyl-2,3-dimethylbenzene-1,4-diol <=> gamma-Tocotrienol. gamma-Tocotrienol <=> 6-Geranylgeranyl-2,3-dimethylbenzene-1,4-diol (R10624, EC 5.5.1.24). Catalysed by tocopherol cyclase: AA650_24360.
10) gamma-Tocotrienol <=> alpha-Tocotrienol. S-Adenosyl-L-methionine + gamma-Tocotrienol <=> S-Adenosyl-L-homocysteine + alpha-Tocotrienol (R10491, EC 2.1.1.95). Catalysed by tocopherol O-methyltransferase: AA650_08025.
11) From the product of step 7: 6-Geranylgeranyl-2-methylbenzene-1,4-diol <=> delta-Tocotrienol. delta-Tocotrienol <=> 6-Geranylgeranyl-2-methylbenzene-1,4-diol (R10623, EC 5.5.1.24). Catalysed by tocopherol cyclase: AA650_24360.
12) delta-Tocotrienol <=> beta-Tocotrienol. S-Adenosyl-L-methionine + delta-Tocotrienol <=> S-Adenosyl-L-homocysteine + beta-Tocotrienol (R10492, EC 2.1.1.95). Catalysed by tocopherol O-methyltransferase: AA650_08025.

Tetrahydrofolate biosynthesis, GTP => THF (module M00126, partly present):
1) GTP <=> Formamidopyrimidine nucleoside triphosphate. Reaction R00428 (AA650_00545, AA650_23185), as in step 1 of module M00988.
2) Formamidopyrimidine nucleoside triphosphate <=> 2,5-Diaminopyrimidine nucleoside triphosphate. Reaction R05046 (AA650_00545, AA650_23185), as in step 2 of module M00988.
3) 2,5-Diaminopyrimidine nucleoside triphosphate <=> 2,5-Diamino-6-(5'-triphosphoryl-3',4'-trihydroxy-2'-oxopentyl)-amino-4-oxopyrimidine. Reaction R05048 (AA650_00545, AA650_23185), as in step 3 of module M00988.
4) 2,5-Diamino-6-(5'-triphosphoryl-3',4'-trihydroxy-2'-oxopentyl)-amino-4-oxopyrimidine <=> 7,8-Dihydroneopterin 3'-triphosphate. Reaction R04639 (AA650_00545, AA650_23185), as in step 4 of module M00988.
5) 7,8-Dihydroneopterin 3'-triphosphate <=> Dihydroneopterin phosphate. Reaction R04638. No gene is listed for this step.
6) Dihydroneopterin phosphate <=> 7,8-Dihydroneopterin. Reaction R04621. No gene is listed for this step.
Alternative to steps 5-6: 7,8-Dihydroneopterin 3'-triphosphate <=> 7,8-Dihydroneopterin. 7,8-Dihydroneopterin 3'-triphosphate + 3 H2O <=> 7,8-Dihydroneopterin + 3 Orthophosphate (R04620, EC 3.1.3.1). Catalysed by alkaline phosphatase: AA650_09715, AA650_14030.
7) 7,8-Dihydroneopterin <=> 6-(Hydroxymethyl)-7,8-dihydropterin. 7,8-Dihydroneopterin <=> Glycolaldehyde + 6-(Hydroxymethyl)-7,8-dihydropterin (R03504, EC 4.1.2.25). Catalysed by 7,8-dihydroneopterin aldolase/epimerase/oxygenase: AA650_13185, AA650_18115.
8) 6-(Hydroxymethyl)-7,8-dihydropterin <=> 6-Hydroxymethyl-7,8-dihydropterin diphosphate. ATP + 6-(Hydroxymethyl)-7,8-dihydropterin <=> AMP + 6-Hydroxymethyl-7,8-dihydropterin diphosphate (R03503, EC 2.7.6.3). Catalysed by 2-amino-4-hydroxy-6-hydroxymethyldihydropteridine diphosphokinase: AA650_01880, AA650_13190.
9) From the product of step 7: 6-(Hydroxymethyl)-7,8-dihydropterin <=> Dihydropteroate. 6-(Hydroxymethyl)-7,8-dihydropterin + 4-Aminobenzoate <=> Dihydropteroate + H2O (R03066, EC 2.5.1.15). Catalysed by dihydropteroate synthase: AA650_08545.
10) From the product of step 8: 6-Hydroxymethyl-7,8-dihydropterin diphosphate <=> Dihydropteroate. 6-Hydroxymethyl-7,8-dihydropterin diphosphate + 4-Aminobenzoate <=> Diphosphate + Dihydropteroate (R03067, EC 2.5.1.15). Catalysed by dihydropteroate synthase: AA650_08545.
11) Dihydropteroate <=> Dihydrofolate. ATP + Dihydropteroate + L-Glutamate <=> ADP + Orthophosphate + Dihydrofolate (R02237, EC 6.3.2.12, 6.3.2.17). Catalysed by dihydrofolate synthase / folylpolyglutamate synthase: AA650_13010.
12) Dihydrofolate <=> Tetrahydrofolate. Reaction R00936 or R00939. No gene is listed for this step.

Citrate cycle (TCA cycle, Krebs cycle) (module M00009, partly present):
1) Acetyl-CoA + Oxaloacetate <=> Citrate. Reaction R00351 (AA650_05025), as in step 1 of module M00010.
2) Citrate <=> Isocitrate. Reaction R01325 (AA650_03935), as in step 2 of module M00010. Then: Reaction R01900 (AA650_03935), as in step 2 of module M00010. Alternatively: Reaction R01324 (AA650_03935), as in step 2 of module M00010.
3) Isocitrate <=> 2-Oxoglutarate. Reaction R01899 (AA650_13435), as in step 3 of module M00010. Then: Reaction R00268 (AA650_13435), as in step 3 of module M00010. Alternatively: Reaction R00267 (AA650_13435), as in step 3 of module M00010.
4) 2-Oxoglutarate + Enzyme N6-(lipoyl)lysine => [Dihydrolipoyllysine-residue succinyltransferase] S-succinyldihydrolipoyllysine. Reaction R00621 then R03316 or R01700. No gene is listed for this step.
5) [Dihydrolipoyllysine-residue succinyltransferase] S-succinyldihydrolipoyllysine => Succinyl-CoA + Enzyme N6-(dihydrolipoyl)lysine. Reaction R02570. No gene is listed for this step.
6) Enzyme N6-(dihydrolipoyl)lysine <=> Enzyme N6-(lipoyl)lysine. Reaction R07618 (AA650_10200), as in step 4 of module M00307.
7) Succinyl-CoA <=> Succinate. ATP + Succinate + CoA <=> ADP + Orthophosphate + Succinyl-CoA (R00405, EC 6.2.1.5). Catalysed by succinyl-CoA synthetase alpha subunit: AA650_21065; succinyl-CoA synthetase beta subunit: AA650_21070.
8) Succinate <=> Fumarate. Quinone + Succinate <=> Hydroquinone + Fumarate (R02164, EC 1.3.5.1). Catalysed by succinate dehydrogenase flavoprotein subunit: AA650_12720; succinate dehydrogenase iron-sulfur subunit: AA650_03525; succinate dehydrogenase cytochrome b subunit: AA650_25435.
9) Fumarate <=> (S)-Malate. Reaction R01082. No gene is listed for this step.
10) (S)-Malate <=> Oxaloacetate. Reaction R00342 or R00361. No gene is listed for this step.

Valine/isoleucine biosynthesis, pyruvate => valine / 2-oxobutanoate => isoleucine (module M00019, partly present):
1) Pyruvate <=> (S)-2-Acetolactate. (S)-2-Acetolactate + CO2 <=> 2 Pyruvate (R00226, EC 2.2.1.6). Catalysed by acetolactate synthase I/II/III large subunit: AA650_01475, AA650_06135; acetolactate synthase I/III small subunit: AA650_00200.
2) (S)-2-Acetolactate <=> 3-Hydroxy-3-methyl-2-oxobutanoic acid (R05071, EC 1.1.1.86). Catalysed by ketol-acid reductoisomerase: AA650_00415.
3) 3-Hydroxy-3-methyl-2-oxobutanoic acid => (R)-2,3-Dihydroxy-3-methylbutanoate. (R)-2,3-Dihydroxy-3-methylbutanoate + NADP+ <=> 3-Hydroxy-3-methyl-2-oxobutanoic acid + NADPH + H+ (R04440, EC 1.1.1.86). Catalysed by ketol-acid reductoisomerase: AA650_00415.
Alternative to steps 2-3: (S)-2-Acetolactate => (R)-2,3-Dihydroxy-3-methylbutanoate. (R)-2,3-Dihydroxy-3-methylbutanoate + NADP+ <=> (S)-2-Acetolactate + NADPH + H+ (R04439, EC 1.1.1.86). Catalysed by ketol-acid reductoisomerase: AA650_00415.
4) (R)-2,3-Dihydroxy-3-methylbutanoate <=> 3-Methyl-2-oxobutanoic acid. (R)-2,3-Dihydroxy-3-methylbutanoate <=> 3-Methyl-2-oxobutanoic acid + H2O (R04441, EC 4.2.1.9). Catalysed by dihydroxy-acid dehydratase: AA650_09580.
5) 3-Methyl-2-oxobutanoic acid <=> L-Valine. Reaction R01214. No gene is listed for this step.
6) New starting compound: 2-Oxobutanoate <=> (S)-2-Aceto-2-hydroxybutanoate. Pyruvate + 2-Oxobutanoate <=> (S)-2-Aceto-2-hydroxybutanoate + CO2 (R08648, EC 2.2.1.6). Catalysed by acetolactate synthase I/II/III large subunit: AA650_01475, AA650_06135; acetolactate synthase I/III small subunit: AA650_00200.
7) (S)-2-Aceto-2-hydroxybutanoate <=> (R)-3-Hydroxy-3-methyl-2-oxopentanoate (R05069, EC 1.1.1.86). Catalysed by ketol-acid reductoisomerase: AA650_00415.
8) (R)-3-Hydroxy-3-methyl-2-oxopentanoate => (R)-2,3-Dihydroxy-3-methylpentanoate. (R)-2,3-Dihydroxy-3-methylpentanoate + NADP+ <=> (R)-3-Hydroxy-3-methyl-2-oxopentanoate + NADPH + H+ (R05068, EC 1.1.1.86). Catalysed by ketol-acid reductoisomerase: AA650_00415.
9) (R)-2,3-Dihydroxy-3-methylpentanoate <=> (S)-3-Methyl-2-oxopentanoic acid. (R)-2,3-Dihydroxy-3-methylpentanoate <=> (S)-3-Methyl-2-oxopentanoic acid + H2O (R05070, EC 4.2.1.9). Catalysed by dihydroxy-acid dehydratase: AA650_09580.
10) (S)-3-Methyl-2-oxopentanoic acid <=> L-Isoleucine. Reaction R02199. No gene is listed for this step.

Histidine biosynthesis, PRPP => histidine (module M00026, partly present):
1) 5-Phospho-alpha-D-ribose 1-diphosphate <=> 1-(5-Phospho-D-ribosyl)-ATP. 1-(5-Phospho-D-ribosyl)-ATP + Diphosphate <=> ATP + 5-Phospho-alpha-D-ribose 1-diphosphate (R01071, EC 2.4.2.17). Catalysed by ATP phosphoribosyltransferase: AA650_03280; ATP phosphoribosyltransferase regulatory subunit: AA650_10145.
2) 1-(5-Phospho-D-ribosyl)-ATP <=> Phosphoribosyl-AMP. 1-(5-Phospho-D-ribosyl)-ATP + H2O <=> Phosphoribosyl-AMP + Diphosphate (R04035, EC 3.6.1.31). Catalysed by phosphoribosyl-AMP cyclohydrolase / phosphoribosyl-ATP pyrophosphohydrolase: AA650_21420.
3) Phosphoribosyl-AMP <=> 5-(5-Phospho-D-ribosylaminoformimino)-1-(5-phosphoribosyl)-imidazole-4-carboxamide. Phosphoribosyl-AMP + H2O <=> 5-(5-Phospho-D-ribosylaminoformimino)-1-(5-phosphoribosyl)-imidazole-4-carboxamide (R04037, EC 3.5.4.19). Catalysed by phosphoribosyl-AMP cyclohydrolase: AA650_23180; phosphoribosyl-AMP cyclohydrolase / phosphoribosyl-ATP pyrophosphohydrolase: AA650_21420.
4) 5-(5-Phospho-D-ribosylaminoformimino)-1-(5-phosphoribosyl)-imidazole-4-carboxamide <=> N-(5'-Phospho-D-1'-ribulosylformimino)-5-amino-1-(5''-phospho-D-ribosyl)-4-imidazolecarboxamide (R04640, EC 5.3.1.16). Catalysed by phosphoribosylformimino-5-aminoimidazole carboxamide ribotide isomerase: AA650_02425.
5) N-(5'-Phospho-D-1'-ribulosylformimino)-5-amino-1-(5''-phospho-D-ribosyl)-4-imidazolecarboxamide <=> D-erythro-1-(Imidazol-4-yl)glycerol 3-phosphate. N-(5'-Phospho-D-1'-ribulosylformimino)-5-amino-1-(5''-phospho-D-ribosyl)-4-imidazolecarboxamide + L-Glutamine <=> D-erythro-1-(Imidazol-4-yl)glycerol 3-phosphate + 1-(5'-Phosphoribosyl)-5-amino-4-imidazolecarboxamide + L-Glutamate (R04558, EC 4.3.2.10). Catalysed by imidazole glycerol-phosphate synthase subunit HisF: AA650_24725; imidazole glycerol-phosphate synthase subunit HisH: AA650_25140.
6) D-erythro-1-(Imidazol-4-yl)glycerol 3-phosphate <=> 3-(Imidazol-4-yl)-2-oxopropyl phosphate. D-erythro-1-(Imidazol-4-yl)glycerol 3-phosphate <=> 3-(Imidazol-4-yl)-2-oxopropyl phosphate + H2O (R03457, EC 4.2.1.19). Catalysed by imidazoleglycerol-phosphate dehydratase: AA650_08570.
7) 3-(Imidazol-4-yl)-2-oxopropyl phosphate <=> L-Histidinol phosphate. L-Histidinol phosphate + 2-Oxoglutarate <=> 3-(Imidazol-4-yl)-2-oxopropyl phosphate + L-Glutamate (R03243, EC 2.6.1.9). Catalysed by histidinol-phosphate aminotransferase: AA650_11915.
8) L-Histidinol phosphate <=> L-Histidinol. Reaction R03013. No gene is listed for this step.
9) L-Histidinol <=> L-Histidinal. L-Histidinol + NAD+ <=> L-Histidinal + NADH + H+ (R03012, EC 1.1.1.23). Catalysed by histidinol dehydrogenase: AA650_18185.
10) L-Histidinal <=> L-Histidine. L-Histidinal + H2O + NAD+ <=> L-Histidine + NADH + H+ (R01163, EC 1.1.1.23). Catalysed by histidinol dehydrogenase: AA650_18185.

Lysine biosynthesis, succinyl-DAP pathway, aspartate => lysine (module M00016, partly present):
1) L-Aspartate <=> 4-Phospho-L-aspartate. Reaction R00480 (AA650_04595), as in step 1 of module M00527.
2) 4-Phospho-L-aspartate <=> L-Aspartate 4-semialdehyde. Reaction R02291 (AA650_22375), as in step 2 of module M00527.
3) L-Aspartate 4-semialdehyde <=> (2S,4S)-4-Hydroxy-2,3,4,5-tetrahydrodipicolinate. Reaction R10147 (AA650_22370), as in step 3 of module M00527.
4) (2S,4S)-4-Hydroxy-2,3,4,5-tetrahydrodipicolinate <=> 2,3,4,5-Tetrahydrodipicolinate. Reaction R04198 (AA650_22530), as in step 4 of module M00527. Alternatively: Reaction R04199 (AA650_22530), as in step 4 of module M00527.
5) 2,3,4,5-Tetrahydrodipicolinate <=> N-Succinyl-2-L-amino-6-oxoheptanedioate. Succinyl-CoA + 2,3,4,5-Tetrahydrodipicolinate + H2O <=> CoA + N-Succinyl-2-L-amino-6-oxoheptanedioate (R04365, EC 2.3.1.117). Catalysed by 2,3,4,5-tetrahydropyridine-2,6-dicarboxylate N-succinyltransferase: AA650_12365.
6) N-Succinyl-2-L-amino-6-oxoheptanedioate <=> N-Succinyl-LL-2,6-diaminoheptanedioate. N-Succinyl-LL-2,6-diaminoheptanedioate + 2-Oxoglutarate <=> N-Succinyl-2-L-amino-6-oxoheptanedioate + L-Glutamate (R04475, EC 2.6.1.17). Catalysed by acetylornithine/N-succinyldiaminopimelate aminotransferase: AA650_10650.
7) N-Succinyl-LL-2,6-diaminoheptanedioate <=> LL-2,6-Diaminoheptanedioate. Reaction R02734. No gene is listed for this step.
8) LL-2,6-Diaminoheptanedioate <=> meso-2,6-Diaminoheptanedioate. Reaction R02735 (AA650_13265), as in step 6 of module M00527.
9) meso-2,6-Diaminoheptanedioate <=> L-Lysine. Reaction R00451 (AA650_00110, AA650_19585), as in step 7 of module M00527.

Reductive citrate cycle (Arnon-Buchanan cycle) (module M00173, partly present):
1) Acetyl-CoA <=> Pyruvate. Reaction R01196 (AA650_01565, AA650_10820), as in the alternative to steps 1-3 of module M00307. Alternatively: Reaction R10866 (AA650_01565, AA650_10820), as in the alternative to steps 1-3 of module M00307.
2) Pyruvate <=> Phosphoenolpyruvate. ATP + Pyruvate + H2O <=> AMP + Phosphoenolpyruvate + Orthophosphate (R00199, EC 2.7.9.2). Catalysed by pyruvate, water dikinase: AA650_01030, AA650_14990, AA650_17520.
3) Phosphoenolpyruvate <=> Oxaloacetate. Orthophosphate + Oxaloacetate <=> H2O + Phosphoenolpyruvate + CO2 (R00345, EC 4.1.1.31). Catalysed by phosphoenolpyruvate carboxylase: AA650_17350.
4) Oxaloacetate <=> (S)-Malate. Reaction R00342. No gene is listed for this step.
5) (S)-Malate <=> Fumarate. Reaction R01082. No gene is listed for this step.
6) Fumarate <=> Succinate. Reaction R02164 (AA650_12720, AA650_03525, AA650_25435), as in step 8 of module M00009.
7) Succinate <=> Succinyl-CoA. Reaction R00405 (AA650_21065, AA650_21070), as in step 7 of module M00009.
8) Succinyl-CoA <=> 2-Oxoglutarate. Reaction R01197. No gene is listed for this step.
9) 2-Oxoglutarate <=> Isocitrate. Reaction R00267 (AA650_13435), as in step 3 of module M00010.
10) Isocitrate <=> cis-Aconitate. Reaction R01900 (AA650_03935), as in step 2 of module M00010.
11) cis-Aconitate <=> Citrate. Reaction R01325 (AA650_03935), as in step 2 of module M00010.
12) Citrate <=> (3S)-Citryl-CoA. Reaction R01322. No gene is listed for this step.
13) (3S)-Citryl-CoA <=> Oxaloacetate + Acetyl-CoA. Reaction R00354. No gene is listed for this step.

Photorespiration (module M00532, partly present):
1) D-Ribulose 1,5-bisphosphate <=> 2-Phosphoglycolate + 3-Phospho-D-glycerate. D-Ribulose 1,5-bisphosphate + Oxygen <=> 3-Phospho-D-glycerate + 2-Phosphoglycolate (R03140, EC 4.1.1.39). Catalysed by ribulose-bisphosphate carboxylase large chain: rbcL; ribulose-bisphosphate carboxylase small chain: AA650_15950.
2) 2-Phosphoglycolate <=> Glycolate. 2-Phosphoglycolate + H2O <=> Glycolate + Orthophosphate (R01334, EC 3.1.3.18). Catalysed by phosphoglycolate phosphatase: AA650_07990, AA650_08770, AA650_18815.
3) Glycolate + Oxygen <=> Glyoxylate + Hydrogen peroxide (R00475, EC 1.1.3.15). Catalysed by glycolate dehydrogenase FAD-linked subunit: AA650_21150; glycolate dehydrogenase FAD-binding subunit: AA650_11450; glycolate dehydrogenase iron-sulfur subunit: AA650_11455.
4) Hydrogen peroxide => Oxygen. Reaction R00009. No gene is listed for this step.
5) From the product of step 3: Glyoxylate + L-Glutamate <=> 2-Oxoglutarate + Glycine. Glycine + 2-Oxoglutarate <=> Glyoxylate + L-Glutamate (R00372, EC 2.6.1.44). Catalysed by alanine-glyoxylate transaminase / serine-glyoxylate transaminase / serine-pyruvate transaminase: AA650_13945.
Alternative to step 5: Glyoxylate <=> Glycine. L-Alanine + Glyoxylate <=> Pyruvate + Glycine (R00369, EC 2.6.1.44). Catalysed by alanine-glyoxylate transaminase / serine-glyoxylate transaminase / serine-pyruvate transaminase: AA650_13945.
6) Glycine <=> L-Serine. 5,10-Methylenetetrahydrofolate + Glycine + H2O <=> Tetrahydrofolate + L-Serine (R00945, EC 2.1.2.1). Catalysed by glycine hydroxymethyltransferase: glyA (AA650_21875).
7) L-Serine + Glyoxylate <=> Hydroxypyruvate + Glycine (R00588, EC 2.6.1.45). Catalysed by alanine-glyoxylate transaminase / serine-glyoxylate transaminase / serine-pyruvate transaminase: AA650_13945.
8) Hydroxypyruvate <=> D-Glycerate. Reaction R01388 or R01392. No gene is listed for this step.
9) D-Glycerate <=> 3-Phospho-D-glycerate. ATP + D-Glycerate <=> ADP + 3-Phospho-D-glycerate (R01514, EC 2.7.1.31). Catalysed by D-glycerate 3-kinase: AA650_09970.
10) From the product of step 7: Glycine <=> Ammonia. Reaction R01221 (AA650_13385, AA650_10200, AA650_05115, AA650_05120), as in step 4 of module M00621.

Cobalamin biosynthesis, aerobic, uroporphyrinogen III => precorrin 2 => cobyrinate a,c-diamide (module M00925, partly present):
1) Uroporphyrinogen III <=> Precorrin 2. Reaction R03194 (AA650_10960, AA650_13720), as in step 1 of module M00924.
2) Precorrin 2 <=> Precorrin 3A. S-Adenosyl-L-methionine + Precorrin 2 <=> S-Adenosyl-L-homocysteine + Precorrin 3A + H+ (R03948, EC 2.1.1.130). Catalysed by precorrin-2/cobalt-factor-2 C20-methyltransferase: AA650_11960.
3) Precorrin 3A <=> Precorrin 3B. Reaction R05217. No gene is listed for this step.
4) Precorrin 3B <=> Precorrin 4. S-Adenosyl-L-methionine + Precorrin 3B <=> S-Adenosyl-L-homocysteine + Precorrin 4 (R05180, EC 2.1.1.131). Catalysed by cobalt-precorrin 5A hydrolase / cobalt-factor III methyltransferase / precorrin-3B C17-methyltransferase: AA650_11885.
5) Precorrin 4 <=> Precorrin 5. S-Adenosyl-L-methionine + Precorrin 4 <=> S-Adenosyl-L-homocysteine + Precorrin 5 (R05181, EC 2.1.1.133). Catalysed by precorrin-4/cobalt-precorrin-4 C11-methyltransferase: AA650_10715.
6) Precorrin 5 <=> Precorrin 6X. Reaction R05219. No gene is listed for this step.
7) Precorrin 6X <=> Precorrin 6Y. Precorrin 6Y + NADP+ <=> Precorrin 6X + NADPH + H+ (R05150, EC 1.3.1.54). Catalysed by precorrin-6A/cobalt-precorrin-6A reductase: AA650_07540.
8) Precorrin 6Y <=> Precorrin 8X. 2 S-Adenosyl-L-methionine + Precorrin 6Y <=> 2 S-Adenosyl-L-homocysteine + Precorrin 8X + CO2 (R05149, EC 2.1.1.132). Catalysed by precorrin-6B C5,15-methyltransferase / cobalt-precorrin-6B C5,C15-methyltransferase: AA650_11710.
9) Precorrin 8X <=> Hydrogenobyrinate (R05177, EC 5.4.99.61). Catalysed by precorrin-8X/cobalt-precorrin-8 methylmutase: AA650_11955, AA650_22520.
10) Hydrogenobyrinate <=> Hydrogenobyrinate a,c diamide. Hydrogenobyrinate + 2 L-Glutamine + 2 ATP + 2 H2O <=> Hydrogenobyrinate a,c diamide + 2 Orthophosphate + 2 L-Glutamate + 2 ADP (R05224, EC 6.3.5.9). Catalysed by cobyrinic acid a,c-diamide synthase: AA650_18000.
11) Hydrogenobyrinate a,c diamide <=> Cob(II)yrinate a,c diamide. Hydrogenobyrinate a,c diamide + Cobalt ion + ATP + H2O <=> Cob(II)yrinate a,c diamide + Orthophosphate + ADP + H+ (R05227, EC 6.6.1.2). Catalysed by cobaltochelatase CobN: AA650_20785.

Riboflavin biosynthesis, plants and bacteria, GTP => riboflavin/FMN/FAD (module M00125, partly present):
1) GTP <=> 2,5-Diamino-6-(5-phospho-D-ribosylamino)pyrimidin-4(3H)-one. GTP + 4 H2O <=> Formate + 2,5-Diamino-6-(5-phospho-D-ribosylamino)pyrimidin-4(3H)-one + 2 Orthophosphate (R00425, EC 3.5.4.25). Catalysed by 3,4-dihydroxy 2-butanone 4-phosphate synthase / GTP cyclohydrolase II: AA650_11195.
2) 2,5-Diamino-6-(5-phospho-D-ribosylamino)pyrimidin-4(3H)-one <=> 5-Amino-6-(5'-phosphoribosylamino)uracil. 2,5-Diamino-6-(5-phospho-D-ribosylamino)pyrimidin-4(3H)-one + H2O <=> 5-Amino-6-(5'-phosphoribosylamino)uracil + Ammonia (R03459, EC 3.5.4.26). Catalysed by diaminohydroxyphosphoribosylaminopyrimidine deaminase / 5-amino-6-(5-phosphoribosylamino)uracil reductase: AA650_01220.
3) 5-Amino-6-(5'-phosphoribosylamino)uracil <=> 5-Amino-6-(5'-phospho-D-ribitylamino)uracil. 5-Amino-6-(5'-phospho-D-ribitylamino)uracil + NADP+ <=> 5-Amino-6-(5'-phosphoribosylamino)uracil + NADPH + H+ (R03458, EC 1.1.1.193). Catalysed by diaminohydroxyphosphoribosylaminopyrimidine deaminase / 5-amino-6-(5-phosphoribosylamino)uracil reductase: AA650_01220.
4) 5-Amino-6-(5'-phospho-D-ribitylamino)uracil <=> 5-Amino-6-(1-D-ribitylamino)uracil. Reaction R07280. No gene is listed for this step.
5) New starting compound: D-Ribulose 5-phosphate <=> L-3,4-Dihydroxybutan-2-one 4-phosphate. D-Ribulose 5-phosphate <=> L-3,4-Dihydroxybutan-2-one 4-phosphate + Formate (R07281, EC 4.1.99.12). Catalysed by 3,4-dihydroxy 2-butanone 4-phosphate synthase / GTP cyclohydrolase II: AA650_11195.
6) 5-Amino-6-(1-D-ribitylamino)uracil + L-3,4-Dihydroxybutan-2-one 4-phosphate <=> 6,7-Dimethyl-8-(D-ribityl)lumazine. 5-Amino-6-(1-D-ribitylamino)uracil + L-3,4-Dihydroxybutan-2-one 4-phosphate <=> 6,7-Dimethyl-8-(D-ribityl)lumazine + 2 H2O + Orthophosphate (R04457, EC 2.5.1.78). Catalysed by 6,7-dimethyl-8-ribityllumazine synthase: AA650_06875.
7) 6,7-Dimethyl-8-(D-ribityl)lumazine <=> Riboflavin. 2 6,7-Dimethyl-8-(D-ribityl)lumazine <=> Riboflavin + 5-Amino-6-(1-D-ribitylamino)uracil (R00066, EC 2.5.1.9). Catalysed by riboflavin synthase: AA650_21705.
8) Riboflavin <=> FMN. ATP + Riboflavin <=> ADP + FMN (R00549, EC 2.7.1.26). Catalysed by riboflavin kinase / FMN adenylyltransferase: AA650_10440.
9) FMN <=> FAD. ATP + FMN <=> Diphosphate + FAD (R00161, EC 2.7.7.2). Catalysed by riboflavin kinase / FMN adenylyltransferase: AA650_10440.

Cobalamin biosynthesis, cobyrinate a,c-diamide => cobalamin (module M00122, partly present):
1) Cob(II)yrinate a,c diamide <=> Adenosyl cobyrinate a,c diamide. 2 ATP + 2 Cob(II)yrinate a,c diamide + [Reduced NADPH---hemoprotein reductase] <=> 2 Triphosphate + 2 Adenosyl cobyrinate a,c diamide + [Oxidized NADPH---hemoprotein reductase] (R12184, EC 2.5.1.17). Catalysed by cob(I)alamin adenosyltransferase: AA650_22110; cob(I)alamin adenosyltransferase: AA650_19500, AA650_24870.
2) Adenosyl cobyrinate a,c diamide <=> Adenosyl cobyrinate hexaamide. Adenosyl cobyrinate a,c diamide + 4 L-Glutamine + 4 ATP + 4 H2O <=> Adenosyl cobyrinate hexaamide + 4 L-Glutamate + 4 Orthophosphate + 4 ADP (R05225, EC 6.3.5.10). Catalysed by adenosylcobyric acid synthase: AA650_05595.
3) Adenosyl cobyrinate hexaamide <=> Adenosyl cobinamide. ATP + Adenosyl cobyrinate hexaamide + (R)-1-Aminopropan-2-ol <=> ADP + Orthophosphate + Adenosyl cobinamide (R07302, EC 6.3.1.10). Catalysed by adenosylcobinamide-phosphate synthase: AA650_13060.
4) Adenosyl cobinamide <=> Adenosyl cobinamide phosphate. Adenosyl cobinamide + ATP <=> Adenosyl cobinamide phosphate + ADP (R05221, EC 2.7.1.156). Catalysed by adenosylcobinamide kinase / adenosylcobinamide-phosphate guanylyltransferase: AA650_22895. Alternatively: Adenosyl cobinamide + GTP <=> Adenosyl cobinamide phosphate + GDP (R06558, EC 2.7.1.156). Catalysed by adenosylcobinamide kinase / adenosylcobinamide-phosphate guanylyltransferase: AA650_22895.
Alternative to steps 3-4: Adenosyl cobyrinate hexaamide <=> Adenosyl cobinamide phosphate. Adenosyl cobyrinate hexaamide + D-1-Aminopropan-2-ol O-phosphate + ATP <=> Adenosyl cobinamide phosphate + ADP + Orthophosphate (R06529, EC 6.3.1.10). Catalysed by adenosylcobinamide-phosphate synthase: AA650_13060.
5) Adenosyl cobinamide phosphate <=> Adenosine-GDP-cobinamide. Adenosyl cobinamide phosphate + GTP <=> Adenosine-GDP-cobinamide + Diphosphate (R05222, EC 2.7.7.62). Catalysed by adenosylcobinamide kinase / adenosylcobinamide-phosphate guanylyltransferase: AA650_22895.
6) New starting compound: Dimethylbenzimidazole <=> N1-(5-Phospho-alpha-D-ribosyl)-5,6-dimethylbenzimidazole. Reaction R04148. No gene is listed for this step.
7) N1-(5-Phospho-alpha-D-ribosyl)-5,6-dimethylbenzimidazole <=> alpha-Ribazole. Reaction R04594. No gene is listed for this step.
8) Adenosine-GDP-cobinamide + alpha-Ribazole <=> Cobamide coenzyme. Cobamide coenzyme + GMP <=> Adenosine-GDP-cobinamide + alpha-Ribazole (R05223, EC 2.7.8.26). Catalysed by adenosylcobinamide-GDP ribazoletransferase: AA650_22580.

Pimeloyl-ACP biosynthesis, BioC-BioH pathway, malonyl-ACP => pimeloyl-ACP (module M00572, partly present):
1) Malonyl-[acyl-carrier protein] <=> Malonyl-[acp] methyl ester. Reaction R09543. No gene is listed for this step.
2) Malonyl-[acp] methyl ester <=> 3-Ketoglutaryl-[acp] methyl ester. Malonyl-[acp] methyl ester + Malonyl-[acyl-carrier protein] <=> 3-Ketoglutaryl-[acp] methyl ester + CO2 + Acyl-carrier protein (R10115, EC 2.3.1.179). Catalysed by 3-oxoacyl-[acyl-carrier-protein] synthase II: AA650_05130, AA650_25425.
3) 3-Ketoglutaryl-[acp] methyl ester <=> 3-Hydroxyglutaryl-[acp] methyl ester. 3-Ketoglutaryl-[acp] methyl ester + NADPH + H+ <=> 3-Hydroxyglutaryl-[acp] methyl ester + NADP+ (R10116, EC 1.1.1.100). Catalysed by 3-oxoacyl-[acyl-carrier protein] reductase: AA650_15370, AA650_16595.
4) 3-Hydroxyglutaryl-[acp] methyl ester <=> Enoylglutaryl-[acp] methyl ester. 3-Hydroxyglutaryl-[acp] methyl ester <=> Enoylglutaryl-[acp] methyl ester + H2O (R10117, EC 4.2.1.59). Catalysed by 3-hydroxyacyl-[acyl-carrier-protein] dehydratase: AA650_22285.
5) Enoylglutaryl-[acp] methyl ester <=> Glutaryl-[acp] methyl ester. Enoylglutaryl-[acp] methyl ester + NADPH + H+ <=> Glutaryl-[acp] methyl ester + NADP+ (R10118, EC 1.3.1.10). Catalysed by enoyl-[acyl-carrier protein] reductase I: AA650_08580.
6) Glutaryl-[acp] methyl ester <=> 3-Ketopimeloyl-[acp] methyl ester. Glutaryl-[acp] methyl ester + Malonyl-[acyl-carrier protein] <=> 3-Ketopimeloyl-[acp] methyl ester + CO2 + Acyl-carrier protein (R10119, EC 2.3.1.179). Catalysed by 3-oxoacyl-[acyl-carrier-protein] synthase II: AA650_05130, AA650_25425.
7) 3-Ketopimeloyl-[acp] methyl ester <=> 3-Hydroxypimeloyl-[acp] methyl ester. 3-Ketopimeloyl-[acp] methyl ester + NADPH + H+ <=> 3-Hydroxypimeloyl-[acp] methyl ester + NADP+ (R10120, EC 1.1.1.100). Catalysed by 3-oxoacyl-[acyl-carrier protein] reductase: AA650_15370, AA650_16595.
8) 3-Hydroxypimeloyl-[acp] methyl ester <=> Enoylpimeloyl-[acp] methyl ester. 3-Hydroxypimeloyl-[acp] methyl ester <=> Enoylpimeloyl-[acp] methyl ester + H2O (R10121, EC 4.2.1.59). Catalysed by 3-hydroxyacyl-[acyl-carrier-protein] dehydratase: AA650_22285.
9) Enoylpimeloyl-[acp] methyl ester <=> Pimeloyl-[acyl-carrier protein] methyl ester. Enoylpimeloyl-[acp] methyl ester + NADPH + H+ <=> Pimeloyl-[acyl-carrier protein] methyl ester + NADP+ (R10122, EC 1.3.1.10). Catalysed by enoyl-[acyl-carrier protein] reductase I: AA650_08580.
10) Pimeloyl-[acyl-carrier protein] methyl ester <=> Pimeloyl-[acyl-carrier protein]. Reaction R09725. No gene is listed for this step.

De novo pyrimidine biosynthesis, glutamine (+ PRPP) => UMP (module M00051, partly present):
1) L-Glutamine <=> Carbamoyl phosphate. Reaction R00575 (AA650_00105, carB, AA650_09645), as in step 2 of module M00978.
2) Carbamoyl phosphate <=> N-Carbamoyl-L-aspartate. Carbamoyl phosphate + L-Aspartate <=> Orthophosphate + N-Carbamoyl-L-aspartate (R01397, EC 2.1.3.2). Catalysed by aspartate carbamoyltransferase catalytic subunit: AA650_02770.
3) N-Carbamoyl-L-aspartate <=> (S)-Dihydroorotate. (S)-Dihydroorotate + H2O <=> N-Carbamoyl-L-aspartate (R01993, EC 3.5.2.3). Catalysed by dihydroorotase: AA650_04815, AA650_17045.
4) (S)-Dihydroorotate <=> Orotate. (S)-Dihydroorotate + Fumarate <=> Orotate + Succinate (R01867, EC 1.3.98.1). Catalysed by dihydroorotate dehydrogenase (fumarate): AA650_01570. Alternatively: (S)-Dihydroorotate + Quinone <=> Orotate + Hydroquinone (R01868, EC 1.3.5.2). Catalysed by dihydroorotate dehydrogenase: AA650_01205.
5) Orotate + 5-Phospho-alpha-D-ribose 1-diphosphate <=> Orotidine 5'-phosphate. Orotidine 5'-phosphate + Diphosphate <=> Orotate + 5-Phospho-alpha-D-ribose 1-diphosphate (R01870, EC 2.4.2.10). Catalysed by orotate phosphoribosyltransferase: AA650_02045; uridine monophosphate synthetase: AA650_17270.
6) Orotidine 5'-phosphate <=> UMP. Orotidine 5'-phosphate <=> UMP + CO2 (R00965, EC 4.1.1.23). Catalysed by orotidine-5'-phosphate decarboxylase: AA650_08685; uridine monophosphate synthetase: AA650_17270.

Methionine biosynthesis, aspartate => homoserine => methionine (module M00017, partly present):
1) L-Aspartate <=> 4-Phospho-L-aspartate. Reaction R00480 (AA650_04595), as in step 1 of module M00527.
2) 4-Phospho-L-aspartate <=> L-Aspartate 4-semialdehyde. Reaction R02291 (AA650_22375), as in step 2 of module M00527.
